563192.3 (emmamglass/ProbioticsAndWomensHealth): Ascorbate and aldarate metabolism
Organism: Bilophila wadsworthia 3_1_6
4 reactions and 4 genes.
The model file names no subsystems; reactions are grouped by the subsystem or pathway that their identifiers have in BiGG, VMH, KEGG or MetaCyc, so a group may be only a fragment of its pathway.
Identifiers like dvm:DvMF_1898 are KEGG genes, often of other species, which seem to stand in for this genome's matching genes.

reaction | equation | compartment | EC | gene rule | PMID
5-Dehydro-4-deoxy-D-glucarate tartronate-semialdehyde-lyase | 5-Dehydro-4-deoxy-D-glucarate <-> Tartronate semialdehyde + Pyruvate | cytosol | 4.1.2.20 | dvm:DvMF_1898 | -
rxn02346 | Pyruvate + Tartronate semialdehyde <-> 2-Dehydro-3-deoxy-D-glucarate | cytosol | 4.1.2.20 | dvm:DvMF_1898 | -
L-ascorbate 6-phosphate lactonase | L-Ascorbate 6-phosphate + H2O <-> 3-keto-L-gulonate-6-phosphate | cytosol | 3.1.1.- | nmo:Nmlp_2695 or phei:NCTC12003_00035 | -
L-Galactose:Nad+ 1-Oxidoreductase | L-Galactose + NAD <-> L-Galactono-1,4-lactone + NADH + H+ | cytosol | 1.1.1.122, 1.1.1.316 | bri:FDF13_08190 | -